Organism: Bos taurus
Category: Metabolite Pathway / Metabolic
Propagated by homology from SMP0021450

Steps
1. NADH + Dihydroxyacetone phosphate + Hydrogen Ion => NAD + Glycerol 3-phosphate; catalysed by Glycerol-3-phosphate dehydrogenase [NAD(+)], cytoplasmic (GPD1)
2. Palmitoleyl-CoA + Glycerol 3-phosphate => Coenzyme A + LPA(16:1(9Z)/0:0); catalysed by Dihydroxyacetone phosphate acyltransferase (GNPAT)
3. Transport: LPA(16:1(9Z)/0:0) [Mitochondrial Outer Membrane] => LPA(16:1(9Z)/0:0) [Endoplasmic Reticulum Membrane]
4. Linoleoyl-CoA + LPA(16:1(9Z)/0:0) => Coenzyme A + PA(16:1(9Z)/18:2(9Z,12Z)); catalysed by 1-acyl-sn-glycerol-3-phosphate acyltransferase alpha (AGPAT1)
5. PA(16:1(9Z)/18:2(9Z,12Z)) + Water => DG(16:1(9Z)/18:2(9Z,12Z)/0:0) + Phosphate; catalysed by Lipin 1 (LPIN1)
6. Osbondoyl-CoA + DG(16:1(9Z)/18:2(9Z,12Z)/0:0) => Coenzyme A + TG(16:1(9Z)/18:2(9Z,12Z)/22:5(4Z,7Z,10Z,13Z,16Z)); catalysed by Diacylglycerol O-acyltransferase 1 (DGAT1)

Linked pathways
Glycolysis via Dihydroxyacetone phosphate

Proteins
Glycerol-3-phosphate dehydrogenase [NAD(+)], cytoplasmic (GPD1, Q5EA88); Dihydroxyacetone phosphate acyltransferase (GNPAT, A4IF87); Lipin 1 (LPIN1, E1BPE8); Diacylglycerol O-acyltransferase 1 (DGAT1, Q8MK44); 1-acyl-sn-glycerol-3-phosphate acyltransferase alpha (AGPAT1, Q95JH2)

Metabolites
Coenzyme A; DG(16:1(9Z)/18:2(9Z,12Z)/0:0); Dihydroxyacetone phosphate; Glycerol 3-phosphate; Hydrogen Ion; LPA(16:1(9Z)/0:0); Linoleoyl-CoA; NAD; NADH; Osbondoyl-CoA; PA(16:1(9Z)/18:2(9Z,12Z)); Palmitoleyl-CoA; Phosphate; TG(16:1(9Z)/18:2(9Z,12Z)/22:5(4Z,7Z,10Z,13Z,16Z)); Water

Summary
A triglyceride (TG, triacylglycerol, TAG, or triacylglyceride) is an ester derived from glycerol and three fatty acids. Triglycerides are the main constituents of body fat in humans and other animals, as well as vegetable fat. They are also present in the blood to enable the bidirectional transference of adipose fat and blood glucose from the liver, and are a major component of human skin oils (Wikipedia). De novo biosynthesis of triglycerides is also known as the phosphatidic acid pathway, and it is mainly associated with the liver and adipose tissue. All membrane-localized enzymes are coloured dark green in the image. First, dihydroxyacetone phosphate (or glycerone phosphate) from glycolysis is used by the cytosolic enzyme glycerol-3-phosphate dehydrogenase [NAD(+)] to synthesize sn-glycerol 3-phosphate. Second, the mitochondrial outer membrane enzyme glycerol-3-phosphate acyltransferase esterifies an acyl-group to the sn-1 position of sn-glycerol 3-phosphate to form 1-acyl-sn-glycerol 3-phosphate (lysophosphatidic acid or LPA). The next three steps are localized to the endoplasmic reticulum membrane. The enzyme 1-acyl-sn-glycerol-3-phosphate acyltransferase converts LPA into phosphatidic acid (1,2-diacyl-sn-glycerol 3-phosphate) by esterifying an acyl-group to the sn-2 position of the glycerol backbone. Next, magnesium-dependent phosphatidate phosphatase catalyzes the conversion of phosphatidic acid into diacylglycerol. Last, the enzyme diacylglycerol O-acyltransferase synthesizes triacylglycerol from diacylglycerol and a fatty acyl-CoA.

References
PMID 8944226, PMID 16305752, PMID 11860120, PMID 19393038, PMID 11827942, PMID 12077321

Pathway: De Novo Triacylglycerol Biosynthesis TG(16:1(9Z)/18:2(9Z,12Z)/22:5(4Z,7Z,10Z,13Z,16Z)) (SMP0074332, PW075348)